Vitamin B12 metabolism in Staphylococcus aureus subsp aureus 21200
Subsystem of AGORA2 Staphylococcus aureus subsp aureus 21200, a genome-scale metabolic model of Staphylococcus aureus subsp aureus 21200, version 2.01. It holds 11 reactions and 3 genes.

- ATP + Cobinamide + H+ <=> Adenosyl cobinamide + triphosphate(5-) in the cytosol. Cobinamide adenyltransferase (EC 2.5.1.17), no gene assigned. MetaNetX MNXR81868.
- Adenosyl cobinamide + ATP => Adenosyl cobinamide phosphate + ADP + H+ in the cytosol. Adenosyl cobinamide kinase (EC 2.7.1.156), no gene assigned. MetaNetX MNXR81559.
- Adenosyl cobinamide phosphate + GTP + H+ => Adenosine-GDP-cobinamide + Diphosphate in the cytosol. Adenosyl cobinamide phosphate guanyltransferase (EC 2.7.1.156), no gene assigned. MetaNetX MNXR356.
- Adenosine-GDP-cobinamide + N1-(alpha-D-ribosyl)-5,6-dimethylbenzimidazole => Adenosylcobalamin + GMP + H+ in the cytosol. Adenosylcobalamin 5-phosphate synthase (EC 3.1.3.73), no gene assigned. MetaNetX MNXR81563.
- ATP + Cob(I)alamin + H+ <=> Adenosylcobalamin + triphosphate(5-) in the cytosol. cob(I)alamin adenosyltransferase (EC 2.5.1.17), no gene assigned. MetaNetX MNXR81874.
- 2 S-Adenosyl-L-methionine + Coproporphyrinogen III => 2 CO2 + 2 5-Deoxyadenosine + 2 L-methionine + Protoporphyrinogen IX in the cytosol. Oxygen Independent coproporphyrinogen-III oxidase (EC 1.3.99.22), no gene assigned. MetaNetX MNXR1273.
- N1-(5-Phospho-alpha-D-ribosyl)-5,6-dimethylbenzimidazole + H2O => phosphate + N1-(alpha-D-ribosyl)-5,6-dimethylbenzimidazole in the cytosol. alpha-ribazole 5-phosphate phosphatase (EC 3.1.3.-), no gene assigned. MetaNetX MNXR4671.
- S-Adenosyl-L-methionine + Uroporphyrinogen III <=> S-Adenosyl-L-homocysteine + H+ + Precorrin 1 in the cytosol. S adenosyl L methionine uroporphyrinogen III C methyltransferase, encoded by SA21200_RS12250. MetaNetX MNXR5475.
- S-Adenosyl-L-methionine + Precorrin 1 <=> S-Adenosyl-L-homocysteine + dihydrosirohydrochlorin in the cytosol. S adenosyl L methionine precorrin 1 C methyltransferase, encoded by SA21200_RS12250. MetaNetX MNXR6043.
- dihydrosirohydrochlorin + NAD+ => H+ + NADH + sirohydrochlorin in the cytosol. sirohydrochlorin dehydrogenase (NAD) (EC 1.3.1.76, 2.1.1.107), encoded by 904730.3.127_1.peg or 904730.3.1676_2.peg. MetaNetX MNXR69898.
- Fe2+ + sirohydrochlorin => 3 H+ + Siroheme in the cytosol. sirohydrochlorin ferrochelatase (EC 2.1.1.107, 1.3.1.76, 4.99.1.4), no gene assigned. MetaNetX MNXR69900.

Genes: SA21200_RS12250, 904730.3.127_1.peg, 904730.3.1676_2.peg